One subsystem of Penicillium chrysogenum genome-scale model (SysBioChalmers/RAVEN), a genome-scale metabolic model of Penicillium chrysogenum: 25 reactions.

1. acetyl-CoA:L-serine O-acetyltransferase, EC 2.3.1.30
   acetyl-CoA + L-serine -> CoA + O-acetyl-L-serine  (cytosol)

2. O3-acetyl-L-serine:hydrogen-sulfide, EC 2.5.1.47
   H2S + O-acetyl-L-serine -> acetate + L-cysteine  (cytosol)

3. sulfhydryl oxidase (Sox), EC 1.8.3.3
   2 L-cysteine + O2 -> H2O2 + L-cystine  (cytosol)

4. O-succinyl-L-homoserine succinate-lyase (adding cysteine), EC 2.5.1.48
   L-cysteine + O-succinyl-L-homoserine -> L-cystathionine + succinate  (cytosol)

5. L-cystathionine L-homocysteine-lyase (deaminating; pyruvate-forming), EC 4.4.1.8
   H2O + L-cystathionine -> L-homocysteine + NH3 + pyruvate  (cytosol)

6. S-adenosyl-L-methionine:L-homocysteine S-methyltransferase, EC 2.1.1.10
   L-homocysteine + S-adenosyl-L-methionine -> L-methionine + S-adenosyl-L-homocysteine  (cytosol)

7. ATP:L-methionine S-adenosyltransferase, EC 2.5.1.6
   ATP + H2O + L-methionine -> diphosphate + phosphate + S-adenosyl-L-methionine  (cytosol)

8. S-adenosyl-L-homocysteine hydrolase, EC 3.3.1.1
   H2O + S-adenosyl-L-homocysteine -> adenosine + L-homocysteine  (cytosol)

9. 5-methyltetrahydropteroyltri-L-glutamate:L-homocysteine S-methyltransferase, EC 2.1.1.14
   5-methyltetrahydropteroyltri-L-glutamate + L-homocysteine -> L-methionine + tetrahydropteroyltri-L-glutamate  (cytosol)

10. 5-methyltetrahydrofolate:L-homocysteine S-methyltransferase, EC 2.1.1.13
   5-methyltetrahydrofolate + L-homocysteine -> L-methionine + tetrahydrofolate  (cytosol)

11. L-cystathionine cysteine-lyase (deaminating; 2-oxobutanoate-forming), EC 4.4.1.1
   H2O + L-cystathionine -> 2-oxobutanoate + L-cysteine + NH3  (cytosol)

12. O-acetyl-L-homoserine succinate-lyase (adding cysteine), EC 2.5.1.48
   L-cysteine + O-acetyl-L-homoserine -> acetate + L-cystathionine  (cytosol)

13. sulfhydryl oxidase, EC 1.8.3.2
   4 L-cysteine + O2 -> 2 H2O + 2 L-cystine  (cytosol)

14. L-cysteine:oxygen oxidoreductase, EC 1.13.11.20
   L-cysteine + O2 -> 3-sulfino-L-alanine  (cytosol)

15. O3-acetyl-L-serine:hydrogen-sulfide, EC 2.5.1.47
   H2S + O-acetyl-L-serine -> acetate + L-cysteine  (mitochondria)

16. acetyl-CoA:L-homoserine O-acetyltransferase, EC 2.3.1.31
   acetyl-CoA + L-homoserine <-> CoA + O-acetyl-L-homoserine  (cytosol)

17. O-acetyl-L-homoserine:hydrogen sulfide S-(3-amino-3-carboxypropyl)transferase, EC 2.5.1.49
   H2S + O-acetyl-L-homoserine -> acetate + L-homocysteine  (cytosol)

18. O-succinyl-L-homoserine succinate-lyase (deaminating; 2-oxobutanoate-forming), EC 2.5.1.48
   H2O + O-succinyl-L-homoserine -> 2-oxobutanoate + NH3 + succinate  (cytosol)

19. O-succinyl-L-homoserine succinate-lyase (adding hydrogen sulfide), EC 2.5.1.48
   H2S + O-succinyl-L-homoserine -> L-homocysteine + succinate  (cytosol)

20. S-methyl-5'-thioadenosine:phosphate-S-methyl-5-thio-alpha-D-ribosyl-transferase, EC 2.4.2.28
   5'-S-methyl-5'-thioadenosine + phosphate <-> adenine + S-methyl-5-thio-D-ribose 1-phosphate  (cytosol)

21. S-methyl-5-thio-D-ribulose-1-phosphate hydro-lyase, EC 4.2.1.109
   S-methyl-5-thio-D-ribose 1-phosphate -> 5-(methylsulfanyl)-2,3-dioxopentyl phosphate + H2O  (cytosol)

22. 5-(methylthio)-2,3-dioxopentyl-phosphate phosphohydrolase (isomerizing), EC 3.1.3.77
   5-(methylsulfanyl)-2,3-dioxopentyl phosphate + H2O -> 1,2-dihydroxy-5-(methylthio)pent-1-en-3-one + phosphate  (cytosol)

23. 1,2-dihydroxy-5-(methylthio)pent-1-en-3-one:oxygen oxidoreductase (formate-forming), EC 1.13.11.54
   1,2-dihydroxy-5-(methylthio)pent-1-en-3-one + O2 -> 4-methylthio-2-oxobutanoate + formate  (cytosol)

24. aromatic-amino-acid transaminase, EC 2.6.1.57
   4-methylthio-2-oxobutanoate + L-glutamate -> 2-oxoglutarate + L-methionine  (cytosol)

25. aldehyde dehydrogenase (NAD+), EC 1.2.1.3
   H2O + NAD(+) + propanal <-> NADH + propionate  (cytosol)

Subsystem: Cysteine and methionine metabolism